One subsystem of AGORA2 Parabacteroides sp D25, a genome-scale metabolic model of Parabacteroides sp D25, version 2.01: 19 reactions and 22 genes.
Reactions are grouped by the subsystem they have in other AGORA2 strains.

1. Deoxyribokinase, EC 2.7.1.15
   ATP + 2-deoxy-D-ribose -> 2-deoxy-D-ribose 5-phosphate(2-) + ADP + proton  (cytoplasm)
   Genes: HMPREF0999_RS01095 or HMPREF0999_RS04765 or HMPREF0999_RS13930
   Rhea 30874; KEGG R02750; MetaNetX MNXR97781

2. 2-Deoxy-D-ribose-5-phosphate acetaldehyde-lyase, EC 4.1.2.4
   2-deoxy-D-ribose 5-phosphate(2-) <-> Acetaldehyde + Glyceraldehyde 3-phosphate  (cytoplasm)
   Genes: HMPREF0999_RS06370
   MetaNetX MNXR50871

3. 2-dehydro-3-deoxy-D-gluconate-6-phosphate, EC 4.1.2.14
   2-Dehydro-3-deoxy-D-gluconate 6-phosphate <-> Glyceraldehyde 3-phosphate + Pyruvate  (cytoplasm)
   Genes: HMPREF0999_RS04045 and HMPREF0999_RS04045
   MetaNetX MNXR55318

4. Transaldolase, EC 2.2.1.2
   Glyceraldehyde 3-phosphate + Sedoheptulose 7-phosphate <-> D-Erythrose 4-phosphate + D-Fructose 6-phosphate  (cytoplasm)
   Genes: HMPREF0999_RS06295
   KEGG R01827; MetaNetX MNXR104715

5. Sedoheptulose 1,7-bisphosphate D-glyceraldehyde-3-phosphate-lyase, EC 4.1.2.13
   Sedoheptulose 1,7-bisphosphate <-> Dihydroxyacetone phosphate + D-Erythrose 4-phosphate  (cytoplasm)
   Genes: HMPREF0999_RS09465 or HMPREF0999_RS21285 or HMPREF0999_RS19795
   MetaNetX MNXR2186

6. Transketolase, EC 2.2.1.1
   D-Erythrose 4-phosphate + D-xylulose 5-phosphate(2-) <-> D-Fructose 6-phosphate + Glyceraldehyde 3-phosphate  (cytoplasm)
   Genes: HMPREF0999_RS01040
   KEGG R01830; MetaNetX MNXR104869

7. Transketolase, EC 2.2.1.1
   alpha-D-Ribose 5-phosphate + D-xylulose 5-phosphate(2-) <-> Glyceraldehyde 3-phosphate + Sedoheptulose 7-phosphate  (cytoplasm)
   Genes: HMPREF0999_RS01040
   MetaNetX MNXR104868

8. ATPSedoheptulose 7-phosphate 1-phosphotransferase, EC 2.7.1.11
   ATP + Sedoheptulose 7-phosphate -> ADP + proton + Sedoheptulose 1,7-bisphosphate  (cytoplasm)
   Genes: HMPREF0999_RS13520 or HMPREF0999_RS21305 or HMPREF0999_RS18845
   MetaNetX MNXR4174

9. D-Glucono-1,5-lactone lactonohydrolase, EC 3.1.1.17
   Gluconolactone + Water <-> D-gluconate + proton  (cytoplasm)
   Genes: HMPREF0999_RS16525 or HMPREF0999_RS04600
   MetaNetX MNXR5689

10. beta-D-Glucose-6-phosphateNADP+ 1-oxoreductase, EC 1.1.1.49
   beta-D-glucose 6-phosphate + Nicotinamide adenine dinucleotide phosphate <-> 6-phospho-D-glucono-1,5-lactone + proton + Nicotinamide adenine dinucleotide phosphate - reduced  (cytoplasm)
   Genes: HMPREF0999_RS01880
   MetaNetX MNXR2456

11. 6-Phosphogluconolactonase, EC 3.1.1.31
   6-phospho-D-glucono-1,5-lactone + Water -> 6-Phospho-D-gluconate + proton  (cytoplasm)
   Genes: HMPREF0999_RS01885
   Rhea 12559; KEGG R02035; MetaNetX MNXR102539

12. Phosphogluconate Dehydrogenase, EC 1.1.1.351, 1.1.1.44
   6-Phospho-D-gluconate + Nicotinamide adenine dinucleotide phosphate -> Carbon dioxide + Nicotinamide adenine dinucleotide phosphate - reduced + D-ribulose 5-phosphate(2-)  (cytoplasm)
   Genes: HMPREF0999_RS01875
   Rhea 10119; KEGG R01528; MetaNetX MNXR100389

13. Ribulose 5-Phosphate 3-Epimerase, EC 5.1.3.1
   D-ribulose 5-phosphate(2-) <-> D-xylulose 5-phosphate(2-)  (cytoplasm)
   Genes: HMPREF0999_RS00895
   KEGG R01529; MetaNetX MNXR104083

14. Ribose-5-Phosphate Isomerase, EC 5.3.1.6
   alpha-D-Ribose 5-phosphate <-> D-ribulose 5-phosphate(2-)  (cytoplasm)
   Genes: HMPREF0999_RS01035
   MetaNetX MNXR104084

15. phosphogluconate dehydrogenase, NAD-dependent
   6-Phospho-D-gluconate + Nicotinamide adenine dinucleotide -> Carbon dioxide + Nicotinamide adenine dinucleotide - reduced + D-ribulose 5-phosphate(2-)  (cytoplasm)
   Genes: HMPREF0999_RS01875
   MetaNetX MNXR22552

16. glucose 6-phosphate dehydrogenase
   D-Glucose 6-phosphate + Nicotinamide adenine dinucleotide phosphate -> 6-phospho-D-glucono-1,5-lactone + proton + Nicotinamide adenine dinucleotide phosphate - reduced  (cytoplasm)
   Genes: HMPREF0999_RS01880

17. Ribokinase, EC 2.7.1.15
   ATP + D-ribose -> ADP + proton + alpha-D-Ribose 5-phosphate  (cytoplasm)
   Genes: HMPREF0999_RS01095 or HMPREF0999_RS13930 or HMPREF0999_RS04765
   MetaNetX MNXR103431

18. Phosphoribosylpyrophosphate Synthetase, EC 2.7.6.1
   ATP + alpha-D-Ribose 5-phosphate <-> AMP + proton + 5-Phospho-alpha-D-ribose 1-diphosphate  (cytoplasm)
   Genes: HMPREF0999_RS13355
   MetaNetX MNXR103215

19. Xylulokinase, EC 2.7.1.17
   ATP + D-xylulose -> ADP + proton + D-xylulose 5-phosphate(2-)  (cytoplasm)
   Genes: HMPREF0999_RS02340
   KEGG R01639; MetaNetX MNXR105255

Genes: HMPREF0999_RS01095, HMPREF0999_RS04765, HMPREF0999_RS13930, HMPREF0999_RS06370, HMPREF0999_RS04045, HMPREF0999_RS09465, HMPREF0999_RS21285, HMPREF0999_RS19795, HMPREF0999_RS16525, HMPREF0999_RS04600, HMPREF0999_RS01880, HMPREF0999_RS01875, HMPREF0999_RS13520, HMPREF0999_RS21305, HMPREF0999_RS18845, HMPREF0999_RS01885, HMPREF0999_RS13355, HMPREF0999_RS00895, HMPREF0999_RS01035, HMPREF0999_RS06295, HMPREF0999_RS01040, HMPREF0999_RS02340

Subsystem: Pentose phosphate pathway